1965603.0 (lanl/friendlyNets): Starch and sucrose metabolism
Organism: Blautia sp. An249
7 reactions and 9 genes.
The model file names no subsystems; reactions are grouped by the subsystem or pathway that their identifiers have in BiGG, VMH, KEGG or MetaCyc, so a group may be only a fragment of its pathway.

- ATP + Glucose-1-phosphate => ADPglucose + PPi in the cytosol. ATP:alpha-D-glucose-1-phosphate adenylyltransferase (EC 2.7.7.27), encoded by (WP_087224793.1 or WP_087218848.1 or WP_087224796.1) and WP_087218851.1.
- Phosphate + Maltose <=> beta-D-Glucose 1-phosphate + D-Glucose in the cytosol. Maltose:phosphate 1-beta-D-glucosyltransferase (EC 2.4.1.8), encoded by WP_087222144.1.
- Maltose + Maltotetraose <=> D-Glucose + Maltopentaose in the cytosol. Amylomaltase (maltotetraose) (EC 2.4.1.25, 2.4.1.8, 3.2.1.20), encoded by WP_087222725.1.
- Maltose + Maltopentaose <=> Maltohexaose + D-Glucose in the cytosol. Amylomaltase (maltopentaose) (EC 2.4.1.25, 2.4.1.8, 3.2.1.20), encoded by WP_087222725.1.
- Trehalose 6-phosphate + H2O <=> D-glucose-6-phosphate + D-Glucose in the cytosol. alpha,alpha-Trehalose-6-phosphate phosphoglucohydrolase (EC 3.2.1.122, 3.2.1.93), encoded by WP_087218157.1.
- Amylotriose + Maltose <=> D-Glucose + Maltotetraose in the cytosol. Amylomaltase (maltotriose) (EC 2.4.1.25, 2.4.1.8, 3.2.1.20), encoded by WP_087222725.1.
- CELB + H2O => 2 D-Glucose in the cytosol. cellobiose glucohydrolase (EC 3.2.1.21, 3.2.1.74), encoded by WP_087218014.1 or WP_087218020.1.

Genes: WP_087222725.1, WP_087224793.1, WP_087218848.1, WP_087224796.1, WP_087218851.1, WP_087222144.1, WP_087218157.1, WP_087218014.1, WP_087218020.1